Path2Models BMID000000141655: Butanoate metabolism
Organism: Desulforudis audaxviator (strain MP104C)
5 reactions and 12 genes.
The model assigns no subsystems; reactions are grouped by the KEGG pathway of their KEGG reaction, so a group may be only a fragment of its pathway. Arrows are two-way because the pipeline did not curate directions.

reaction | equation | compartment | EC | gene rule | PMID
butanal:NAD+ oxidoreductase (CoA-acylating) | H(+) + NADH(2-) + butanoyl-CoA ⇌ butanal + CoA + NAD(+) | intracellular | 1.2.1.10, 1.2.1.57 | Daud_2043 | -
Succinate:ubiquinone oxidoreductase | succinate(2-) + Ubiquinone ⇌ Ubiquinol + fumarate(2-) | intracellular | 1.3.5.1 | Daud_1249 or Daud_1929 or Daud_1930 or Daud_1931 | -
pyruvate:ferredoxin 2-oxidoreductase (CoA-acetylating) | H(+) + CO(2) + reduced ferredoxin + acetyl-CoA(4-) ⇌ CoA + oxidized ferredoxin + pyruvate | intracellular | 1.2.7.-, 1.2.7.1 | Daud_1962 or Daud_1963 or Daud_1964 or Daud_1965 or Daud_1966 | -
pyruvate:pyruvate acetaldehydetransferase (decarboxylating) | H(+) + 2 pyruvate ⇌ CO(2) + 2-acetyllactate | intracellular | 2.2.1.6, 4.1.3.18 | Daud_0352 or Daud_0353 | -
Acetyl-CoA:formate C-acetyltransferase | CoA + pyruvate ⇌ acetyl-CoA(4-) + formate | intracellular | 1.97.1.4, 2.3.1.54 | Daud_1962 or Daud_1963 or Daud_1964 or Daud_1965 or Daud_1966 | -